A KEGG organism pathway
Organism: Vibrio coralliilyticus OCN014 (Prokaryotes > Bacteria > other Gammaproteobacteria > Vibrio)
Projected from a reference pathway through KEGG orthologs, so not all of it need apply to this organism.

Reaction sequence 1
(1) UMP <=> UDP. ATP + UMP <=> ADP + UDP (R00158, EC 2.7.4.22). Catalysed by uridylate kinase: JV59_26880.
(2) UDP <=> UTP. ATP + UDP <=> ADP + UTP (R00156, EC 2.7.4.6). Catalysed by nucleoside-diphosphate kinase: JV59_36410.
(3) UTP => CTP. ATP + UTP + Ammonia <=> ADP + Orthophosphate + CTP (R00571, EC 6.3.4.2). Catalysed by CTP synthase: pyrG (JV59_36900). Alternatively: ATP + UTP + L-Glutamine + H2O <=> ADP + Orthophosphate + CTP + L-Glutamate (R00573, EC 6.3.4.2). Catalysed by CTP synthase: pyrG.
(4) CTP <=> CDP. ATP + CDP <=> ADP + CTP (R00570, EC 2.7.4.6). Catalysed by nucleoside-diphosphate kinase: JV59_36410.

Reaction sequence 2
(1) ADP => dADP. dADP + Thioredoxin disulfide + H2O <=> Thioredoxin + ADP (R02017, EC 1.17.4.1). Catalysed by ribonucleoside-diphosphate reductase alpha chain: JV59_20890; ribonucleoside-diphosphate reductase beta chain: JV59_30290.
(2) dADP => dATP. ATP + dADP <=> ADP + dATP (R01137, EC 2.7.4.6). Catalysed by nucleoside-diphosphate kinase: JV59_36410.
(3) New starting compound: GDP => dGDP. dGDP + Thioredoxin disulfide + H2O <=> GDP + Thioredoxin (R02019, EC 1.17.4.1). Catalysed by ribonucleoside-diphosphate reductase alpha chain: JV59_20890; ribonucleoside-diphosphate reductase beta chain: JV59_30290.
(4) dGDP => dGTP. ATP + dGDP <=> ADP + dGTP (R01857, EC 2.7.4.6). Catalysed by nucleoside-diphosphate kinase: JV59_36410.
(5) New starting compound: CDP => dCDP. dCDP + Thioredoxin disulfide + H2O <=> Thioredoxin + CDP (R02024, EC 1.17.4.1). Catalysed by ribonucleoside-diphosphate reductase alpha chain: JV59_20890; ribonucleoside-diphosphate reductase beta chain: JV59_30290.
(6) dCDP <=> dCTP. ATP + dCDP <=> ADP + dCTP (R02326, EC 2.7.4.6). Catalysed by nucleoside-diphosphate kinase: JV59_36410.
(7) New starting compound: UDP => dUDP. dUDP + Thioredoxin disulfide + H2O <=> Thioredoxin + UDP (R02018, EC 1.17.4.1). Catalysed by ribonucleoside-diphosphate reductase alpha chain: JV59_20890; ribonucleoside-diphosphate reductase beta chain: JV59_30290.
(8) dUDP <=> dUTP. ATP + dUDP <=> ADP + dUTP (R02331, EC 2.7.4.6). Catalysed by nucleoside-diphosphate kinase: JV59_36410.

Reaction sequence 3
(1) L-Glutamine => Carbamoyl phosphate. 2 ATP + L-Glutamine + HCO3- + H2O <=> 2 ADP + Orthophosphate + L-Glutamate + Carbamoyl phosphate (R00575, EC 6.3.5.5). Catalysed by carbamoyl-phosphate synthase small subunit: JV59_02100.
(2) Carbamoyl phosphate => N-Carbamoyl-L-aspartate. Carbamoyl phosphate + L-Aspartate <=> Orthophosphate + N-Carbamoyl-L-aspartate (R01397, EC 2.1.3.2). Catalysed by aspartate carbamoyltransferase catalytic subunit: JV59_37355, JV59_13840; aspartate carbamoyltransferase regulatory subunit: JV59_37360, JV59_38110.
(3) N-Carbamoyl-L-aspartate <=> (S)-Dihydroorotate. (S)-Dihydroorotate + H2O <=> N-Carbamoyl-L-aspartate (R01993, EC 3.5.2.3). Catalysed by dihydroorotase: JV59_16100, JV59_20190.
(4) (S)-Dihydroorotate <=> Orotate. (S)-Dihydroorotate + Quinone <=> Orotate + Hydroquinone (R01868, EC 1.3.5.2). Catalysed by dihydroorotate dehydrogenase: JV59_35570, JV59_31665.
(5) Orotate + 5-Phospho-alpha-D-ribose 1-diphosphate <=> Orotidine 5'-phosphate. Orotidine 5'-phosphate + Diphosphate <=> Orotate + 5-Phospho-alpha-D-ribose 1-diphosphate (R01870, EC 2.4.2.10). Catalysed by orotate phosphoribosyltransferase: pyrE (JV59_38690).
(6) Orotidine 5'-phosphate => UMP. Orotidine 5'-phosphate <=> UMP + CO2 (R00965, EC 4.1.1.23). Catalysed by orotidine-5'-phosphate decarboxylase: JV59_34680.

Reaction sequence 4 (genes listed for only part of it)
(1) UDP => dUDP. Reaction R02018 (JV59_20890, JV59_30290), as in step 7 of reaction sequence 2.
(2) dUDP <=> dUTP. Reaction R02331 (JV59_36410), as in step 8 of reaction sequence 2.
(3) dUTP => dUMP. Reaction R02100. No gene is listed for this step.
(4) dUMP => dTMP. dUMP + 5,10-Methylenetetrahydrofolate <=> Dihydrofolate + dTMP (R02101, EC 2.1.1.45). Catalysed by thymidylate synthase: JV59_36695.
(5) dTMP => dTDP. ATP + dTMP <=> ADP + dTDP (R02094, EC 2.7.4.9). Catalysed by dTMP kinase: JV59_34470.
(6) dTDP <=> dTTP. ATP + dTDP <=> ADP + dTTP (R02093, EC 2.7.4.6). Catalysed by nucleoside-diphosphate kinase: JV59_36410.

Further reactions
  Uracil => UMP. UMP + Diphosphate <=> Uracil + 5-Phospho-alpha-D-ribose 1-diphosphate (R00966, EC 2.4.2.9). Catalysed by uracil phosphoribosyltransferase: upp (JV59_35645).
  UMP => Uridine. UMP + H2O <=> Uridine + Orthophosphate (R00963, EC 3.1.3.5, 3.1.3.-). Catalysed by 5'-nucleotidase: JV59_19230; 5'/3'-nucleotidase: JV59_01350; pyrimidine 5'-nucleotidase: JV59_17955; 5'-nucleotidase / UDP-sugar diphosphatase: ushA (JV59_27510).
  Uridine => UMP. ATP + Uridine <=> ADP + UMP (R00964, EC 2.7.1.48). Catalysed by uridine kinase: JV59_27970.
  UMP => Uracil. UMP + H2O <=> Uracil + D-Ribose 5-phosphate (R12955, EC 3.2.2.10). Catalysed by pyrimidine/purine-5'-nucleotide nucleosidase: JV59_35390.
  Uridine => UMP. UTP + Uridine <=> UDP + UMP (R00967). Catalysed by uridine kinase: JV59_27970.
  Uridine => UMP. GTP + Uridine <=> GDP + UMP (R00968, EC 2.7.1.48). Catalysed by uridine kinase: JV59_27970.
  Uridine => UMP. ITP + Uridine <=> IDP + UMP (R00970). Catalysed by uridine kinase: JV59_27970.
  Uridine <=> Uracil. Uridine + Orthophosphate <=> Uracil + alpha-D-Ribose 1-phosphate (R01876, EC 2.4.2.2, 2.4.2.3). Catalysed by uridine phosphorylase: JV59_27935; purine/pyrimidine-nucleoside phosphorylase: JV59_17070.
  Uridine => UMP. dGTP + Uridine <=> dGDP + UMP (R01880). Catalysed by uridine kinase: JV59_27970.
  Uridine => UMP. dTTP + Uridine <=> dTDP + UMP (R02097). Catalysed by uridine kinase: JV59_27970.
  Uridine => UMP. dCTP + Uridine <=> dCDP + UMP (R02327). Catalysed by uridine kinase: JV59_27970.
  Uridine => UMP. dUTP + Uridine <=> dUDP + UMP (R02332). Catalysed by uridine kinase: JV59_27970.
  dUMP => dUDP. ATP + dUMP <=> ADP + dUDP (R02098, EC 2.7.4.9). Catalysed by dTMP kinase: JV59_34470.
  dUMP => Deoxyuridine. dUMP + H2O <=> Deoxyuridine + Orthophosphate (R02102, EC 3.1.3.5, 3.1.3.89, 3.1.3.-). Catalysed by 5'-nucleotidase: JV59_19230; 5'/3'-nucleotidase: JV59_01350; 5'-deoxynucleotidase: JV59_34355; pyrimidine 5'-nucleotidase: JV59_17955; 5'-nucleotidase / UDP-sugar diphosphatase: ushA.
  Deoxyuridine => dUMP. ATP + Deoxyuridine <=> ADP + dUMP (R02099, EC 2.7.1.21). Catalysed by thymidine kinase: JV59_28315.
  Deoxyuridine <=> Uracil. Deoxyuridine + Orthophosphate <=> Uracil + 2-Deoxy-D-ribose 1-phosphate (R02484, EC 2.4.2.3, 2.4.2.4). Catalysed by uridine phosphorylase: JV59_27935; thymidine phosphorylase: JV59_02175.
  dTMP => Thymidine. dTMP + H2O <=> Thymidine + Orthophosphate (R01569, EC 3.1.3.5, 3.1.3.89, 3.1.3.-). Catalysed by 5'-nucleotidase: JV59_19230; 5'/3'-nucleotidase: JV59_01350; 5'-deoxynucleotidase: JV59_34355; pyrimidine 5'-nucleotidase: JV59_17955; 5'-nucleotidase / UDP-sugar diphosphatase: ushA.
  Thymidine => dTMP. ATP + Thymidine <=> ADP + dTMP (R01567, EC 2.7.1.21). Catalysed by thymidine kinase: JV59_28315.
  dTMP => Thymine. dTMP + H2O <=> Thymine + 2-Deoxy-D-ribose 1-phosphate (R12956, EC 3.2.2.10). Catalysed by pyrimidine/purine-5'-nucleotide nucleosidase: JV59_35390.
  Thymidine <=> Thymine + 2-Deoxy-D-ribose 1-phosphate. Thymidine + Orthophosphate <=> Thymine + 2-Deoxy-D-ribose 1-phosphate (R01570, EC 2.4.2.2, 2.4.2.4). Catalysed by thymidine phosphorylase: JV59_02175; purine/pyrimidine-nucleoside phosphorylase: JV59_17070.
  dTTP => dTMP. dTTP + H2O <=> dTMP + Diphosphate (R11323, EC 3.6.1.9, 3.6.1.-). Catalysed by nucleoside triphosphate diphosphatase: mazG (JV59_36905); nucleoside triphosphate pyrophosphatase: JV59_00755.
  UTP => UMP. UTP + H2O <=> UMP + Diphosphate (R00662, EC 3.6.1.9, 3.6.1.-). Catalysed by nucleoside triphosphate diphosphatase: mazG; nucleoside triphosphate pyrophosphatase: JV59_00755; UTP pyrophosphatase: JV59_32065.
  UTP => dUTP. UTP + Formate <=> dUTP + CO2 + H2O (R11635, EC 1.1.98.6). Catalysed by ribonucleoside-triphosphate reductase (formate): JV59_19530.
  CTP => CMP. CTP + H2O <=> CMP + Diphosphate (R00515, EC 3.6.1.9, 3.6.1.-). Catalysed by nucleoside triphosphate diphosphatase: mazG; nucleoside triphosphate pyrophosphatase: JV59_00755.
  CMP => Cytosine. CMP + H2O <=> Cytosine + D-Ribose 5-phosphate (R00510, EC 3.2.2.10). Catalysed by pyrimidine/purine-5'-nucleotide nucleosidase: JV59_35390.
  Cytosine <=> Cytidine. Cytidine + Orthophosphate <=> Cytosine + alpha-D-Ribose 1-phosphate (R02296, EC 2.4.2.2). Catalysed by purine/pyrimidine-nucleoside phosphorylase: JV59_17070.
  Cytidine => CMP. ATP + Cytidine <=> ADP + CMP (R00513, EC 2.7.1.48). Catalysed by uridine kinase: JV59_27970.
  CMP => Cytidine. CMP + H2O <=> Cytidine + Orthophosphate (R00511, EC 3.1.3.5, 3.1.3.-). Catalysed by 5'-nucleotidase: JV59_19230; 5'/3'-nucleotidase: JV59_01350; pyrimidine 5'-nucleotidase: JV59_17955; 5'-nucleotidase / UDP-sugar diphosphatase: ushA.
  Cytidine => CMP. UTP + Cytidine <=> UDP + CMP (R00516). Catalysed by uridine kinase: JV59_27970.
  CMP <=> CDP. ATP + CMP <=> ADP + CDP (R00512, EC 2.7.4.25). Catalysed by CMP/dCMP kinase: JV59_34705.
  dCMP => dUMP. dCMP + H2O <=> dUMP + Ammonia (R01663, EC 3.5.4.12). Catalysed by dCMP deaminase: JV59_17480.
  dCMP => Deoxycytidine. dCMP + H2O <=> Deoxycytidine + Orthophosphate (R01664, EC 3.1.3.5, 3.1.3.89, 3.1.3.-). Catalysed by 5'-nucleotidase: JV59_19230; 5'/3'-nucleotidase: JV59_01350; 5'-deoxynucleotidase: JV59_34355; pyrimidine 5'-nucleotidase: JV59_17955; 5'-nucleotidase / UDP-sugar diphosphatase: ushA.
  dCMP <=> dCDP. ATP + dCMP <=> ADP + dCDP (R01665, EC 2.7.4.25). Catalysed by CMP/dCMP kinase: JV59_34705.
  2'-Deoxy-5-hydroxymethylcytidine-5'-diphosphate => 2'-Deoxy-5-hydroxymethylcytidine-5'-triphosphate. 2'-Deoxy-5-hydroxymethylcytidine-5'-diphosphate + ATP <=> 2'-Deoxy-5-hydroxymethylcytidine-5'-triphosphate + ADP (R00139, EC 2.7.4.6). Catalysed by nucleoside-diphosphate kinase: JV59_36410.
  Deoxycytidine => Deoxyuridine. Deoxycytidine + H2O <=> Deoxyuridine + Ammonia (R02485, EC 3.5.4.5). Catalysed by cytidine deaminase: JV59_32440.
  Cytidine => CMP. GTP + Cytidine <=> GDP + CMP (R00517, EC 2.7.1.48). Catalysed by uridine kinase: JV59_27970.
  Cytidine => CMP. dATP + Cytidine <=> dADP + CMP (R01548). Catalysed by uridine kinase: JV59_27970.
  Cytidine => Uridine. Cytidine + H2O <=> Uridine + Ammonia (R01878, EC 3.5.4.5). Catalysed by cytidine deaminase: JV59_32440.
  Cytidine => CMP. dGTP + Cytidine <=> dGDP + CMP (R02091). Catalysed by uridine kinase: JV59_27970.
  Cytidine => CMP. dCTP + Cytidine <=> dCDP + CMP (R02371). Catalysed by uridine kinase: JV59_27970.
  Cytidine => CMP. dUTP + Cytidine <=> dUDP + CMP (R02372). Catalysed by uridine kinase: JV59_27970.
  CTP => dCTP. CTP + Formate <=> dCTP + CO2 + H2O (R11636, EC 1.1.98.6). Catalysed by ribonucleoside-triphosphate reductase (formate): JV59_19530.
  2',3'-Cyclic UMP => 3'-UMP. 2',3'-Cyclic UMP + H2O <=> 3'-UMP (R03538, EC 3.1.4.16). Catalysed by 2',3'-cyclic-nucleotide 2'-phosphodiesterase / 3'-nucleotidase: cpdB (JV59_37750).
  3'-UMP => Uridine. 3'-UMP + H2O <=> Uridine + Orthophosphate (R01877, EC 3.1.3.6). Catalysed by 2',3'-cyclic-nucleotide 2'-phosphodiesterase / 3'-nucleotidase: cpdB; 5'/3'-nucleotidase: JV59_01350.
  2',3'-Cyclic CMP => 3'-CMP. 2',3'-Cyclic CMP + H2O <=> 3'-CMP (R03929, EC 3.1.4.16). Catalysed by 2',3'-cyclic-nucleotide 2'-phosphodiesterase / 3'-nucleotidase: cpdB.
  3'-CMP => Cytidine. 3'-CMP + H2O <=> Cytidine + Orthophosphate (R02370, EC 3.1.3.6). Catalysed by 2',3'-cyclic-nucleotide 2'-phosphodiesterase / 3'-nucleotidase: cpdB; 5'/3'-nucleotidase: JV59_01350.

Compounds on the reference map, across all species
UDP; DNA; RNA; CMP; CTP; L-Glutamine; UTP; Urea; beta-Alanine; UMP; Uracil; CDP; 5-Phospho-alpha-D-ribose 1-diphosphate; Carbamoyl phosphate; Thymine; Thymidine; 3-Oxopropanoate; dCMP; Orotate; Uridine; (S)-Dihydroorotate; dTDP; dTMP; dUMP; Cytosine; Malonate; 5,6-Dihydrouracil; N-Carbamoyl-L-aspartate; dCTP; dTTP; dUTP; Cytidine; Deoxyuridine; 2-Deoxy-D-ribose 1-phosphate; dCDP; Barbiturate; Deoxycytidine; 3',5'-Cyclic CMP; 3-Hydroxypropanoate; Orotidine 5'-phosphate; Pseudouridine 5'-phosphate; (R)-3-Amino-2-methylpropanoate; dUDP; 3'-UMP; Carbamate; Pseudouridine; Methylmalonate; 2',3'-Cyclic CMP; 2',3'-Cyclic UMP; 5-Methylcytosine; 3-Ureidopropionate; 5-Hydroxymethyldeoxycytidylate; 5-Methylbarbiturate; 3'-CMP; P1,P4-Bis(5'-uridyl) tetraphosphate; 2'-Deoxy-5-hydroxymethylcytidine-5'-diphosphate; 2'-Deoxy-5-hydroxymethylcytidine-5'-triphosphate; 3-Oxo-3-ureidopropanoate; (Z)-3-Ureidoacrylate peracid; (Z)-3-Peroxyaminoacrylate; Aminoacrylate; Ureidoacrylate; 3-Oxo-3-ureidoisobutyrate; (R)-5,6-Dihydrothymine; (R)-3-Ureidoisobutyrate; 3',5'-Cyclic UMP

The pathway described above: Pyrimidine metabolism - Vibrio coralliilyticus OCN014
KEGG pathway vct00240
Class: Metabolism > Nucleotide metabolism

Modules complete in this genome
  Pyrimidine ribonucleotide biosynthesis, UMP => UDP/UTP,CDP/CTP (M00052)
  Deoxyribonucleotide biosynthesis, ADP/GDP/CDP/UDP => dATP/dGTP/dCTP/dUTP (M00053)

Related pathways
  Pentose phosphate pathway; Arginine biosynthesis; Alanine, aspartate and glutamate metabolism; Valine, leucine and isoleucine degradation; beta-Alanine metabolism
